SynechocystisPCC6803 (AuReMe/aureme_docker): Vitamin B6 metabolism
Organism: Synechocystis sp. PCC 6803
3 reactions and 3 genes.
The model file names no subsystems; reactions are grouped by the subsystem or pathway that their identifiers have in BiGG, VMH, KEGG or MetaCyc, so a group may be only a fragment of its pathway.

reaction | equation | compartment | EC | gene rule | PMID
R733 | O-Phospho-4-hydroxy-L-threonine_cyt + NAD+_cyt => H+_cyt + NADH_cyt + 2-Amino-3-oxo-4-phosphonooxybutyrate_cyt | cytosol | - | sll0660 | -
R735 | 1-Deoxy-D-xylulose 5-phosphate_cyt + 3-Amino-2-oxopropyl phosphate_cyt <=> Orthophosphate_cyt + Pyridoxine phosphate_cyt + 2 H2O_cyt | cytosol | - | slr1779 | -
R736 | Pyridoxine phosphate_cyt + Oxygen_cyt <=> H2O2_cyt + Pyridoxal phosphate_cyt | cytosol | - | sll1440 | -

Genes: sll0660, slr1779, sll1440